One subsystem of AGORA2 Serratia marcescens WW4, a genome-scale metabolic model of Serratia marcescens WW4, version 2.01: 8 reactions and 7 genes.

reaction | equation | compartment | EC | gene rule | PMID
2-Inosose dehydratase | 2-Inosose => D-2,3-Diketo 4-deoxy-epi-inositol + H2O | cytosol | 4.2.1.44 | SMWW4_RS23300 or SMWW4_RS10530 | -
D-2,3-Diketo 4-deoxy-epi-inositol dehydratase | D-2,3-Diketo 4-deoxy-epi-inositol + H2O => 2-deoxy-5-keto-D-gluconic acid + H+ | cytosol | 3.7.1 | SMWW4_RS23315 | -
5-deoxy-glucuronate isomerase (EC 5.3.1.-) | 5-Deoxy glucuronic acid <=> 2-deoxy-5-keto-D-gluconic acid | cytosol | 5.3.1.30 | SMWW4_RS23340 | -
2-Deoxy-5-Keto-D-gluconate kinase | ATP + 2-deoxy-5-keto-D-gluconic acid => ADP + 6-phosphonato-5-dehydro-2-deoxy-D-gluconate(3-) + H+ | cytosol | 2.7.1.92 | SMWW4_RS23320 and SMWW4_RS23340 | -
D-2,3-Dikety 4-deoxy-epi-inisitol dehydratase | D-2,3-Diketo 4-deoxy-epi-inositol + H2O => 5-Deoxy glucuronic acid + H+ | cytosol | 3.7.1.22 | SMWW4_RS23315 | -
Myo-Inositol 1-Phosphatase | H2O + 1D-myo-inositol 1-phosphate(2-) => myo-inositol + phosphate | cytosol | 3.1.3.25 | SMWW4_RS12665 or SMWW4_RS18835 | -
Myo-Inositol 3-Phosphatase | H2O + 1D-myo-inositol 3-phosphate(2-) => myo-inositol + phosphate | cytosol | 3.1.3.25 | SMWW4_RS18835 or SMWW4_RS12665 | -
Myo-Inositol 4-Phosphatase | H2O + 1D-myo-inositol 4-phosphate(2-) => myo-inositol + phosphate | cytosol | 3.1.3.25 | SMWW4_RS12665 or SMWW4_RS18835 | -

Genes: SMWW4_RS23300, SMWW4_RS10530, SMWW4_RS23340, SMWW4_RS23320, SMWW4_RS23315, SMWW4_RS12665, SMWW4_RS18835

Subsystem: Inositol phosphate metabolism